. (ModelSEED/MicrobiomeNotebooks): Lysine biosynthesis
Organism: Ruminococcus gauvreauii DSM 19829
12 reactions and 11 genes.
The model file names no subsystems; reactions are grouped by the subsystem or pathway that their identifiers have in BiGG, VMH, KEGG or MetaCyc, so a group may be only a fragment of its pathway.

reaction | equation | compartment | EC | gene rule | PMID
rxn01973_c0: N-Succinyl-LL-2,6-diaminoheptanedioate amidohydrolase | H2O + N-Succinyl-L-2,6-diaminopimelate <-> Succinate + LL-2,6-Diaminopimelate | cytosol | 3.5.1.18 | DBGIOG_01925 | -
rxn01974_c0: LL-2,6-Diaminoheptanedioate 2-epimerase | LL-2,6-Diaminopimelate <-> meso-2,6-Diaminopimelate | cytosol | 5.1.1.7 | DBGIOG_06260 | -
rxn02011_c0: UDP-N-acetylmuramoyl-L-alanyl-D-glutamate:(L)-meso-2,6-diaminoheptanedioate gamma-ligase (ADP-forming) | ATP + meso-2,6-Diaminopimelate + UDP-N-acetylmuramoyl-L-alanyl-D-glutamate -> ADP + Phosphate + H+ + UDP-N-acetylmuramoyl-L-alanyl-D-gamma-glutamyl-meso-2-6-diaminopimelate | cytosol | 6.3.2.13 | DBGIOG_14020 | -
rxn03164_c0: UDP-N-acetylmuramoyl-L-alanyl-D-glutamyl-meso-2,6-diaminoheptanedioate:D-alanyl-D-alanine ligase(ADP-forming) | ATP + Ala-Ala + UDP-N-acetylmuramoyl-L-alanyl-D-gamma-glutamyl-meso-2-6-diaminopimelate -> ADP + Phosphate + H+ + UDP-N-acetylmuramoyl-L-alanyl-D-glutamyl-6-carboxy-L-lysyl-D-alanyl- D-alanine | cytosol | 6.3.2.10, 6.3.2.15 | DBGIOG_07915 | -
rxn01991_c0: meso-2,6-diaminoheptanedioate:NADP+ oxidoreductase (deaminating) | H2O + NADP + meso-2,6-Diaminopimelate <-> NADPH + NH3 + H+ + L-2-Amino-6-oxopimelate | cytosol | 1.4.1.16 | DBGIOG_19380 | -
rxn03012_c0: rxn03012 | L-2-Amino-6-oxopimelate -> H2O + H+ + tetrahydrodipicolinate | cytosol | 3.5.99.- | - | -
rxn02929_c0: 2,3,4,5-Tetrahydrodipicolinate:NADP+ oxidoreductase | NADP + tetrahydrodipicolinate <-> NADPH + H+ + Dihydrodipicolinate | cytosol | 1.3.1.26 | DBGIOG_11645 | -
rxn39452_c0: 2,3,4,5-tetrahydrodipicolinate:NADP+ 4-oxidoreductase | H2O + NADP + tetrahydrodipicolinate <-> NADPH + H+ + (2S,4S)-4-Hydroxy-2,3,4,5-tetrahydrodipicolinate | cytosol | - | DBGIOG_11645 | -
rxn39451_c0: 2,3,4,5-tetrahydrodipicolinate:NAD+ 4-oxidoreductase | H2O + NAD + tetrahydrodipicolinate <-> NADH + H+ + (2S,4S)-4-Hydroxy-2,3,4,5-tetrahydrodipicolinate | cytosol | 1.17.1.8 | DBGIOG_11645 | -
rxn00313_c0: meso-2,6-diaminoheptanedioate carboxy-lyase (L-lysine-forming) | H+ + meso-2,6-Diaminopimelate -> CO2 + L-Lysine | cytosol | 4.1.1.20 | DBGIOG_01870 or DBGIOG_02310 | -
rxn07441_c0: LL-2,6-diaminoheptanedioate:2-oxoglutarate aminotransferase | 2-Oxoglutarate + LL-2,6-Diaminopimelate -> H2O + L-Glutamate + H+ + tetrahydrodipicolinate | cytosol | 2.6.1.83 | DBGIOG_06255 | -
rxn40037_c0: L-aspartate-4-semialdehyde hydro-lyase [adding pyruvate and cyclizing; (2S,4S)-4-hydroxy-2,3,4,5-tetrahydrodipicolinate-forming] | Pyruvate + L-Aspartate4-semialdehyde -> H2O + H+ + (2S,4S)-4-Hydroxy-2,3,4,5-tetrahydrodipicolinate | cytosol | 4.3.3.7 | DBGIOG_09275 or DBGIOG_11640 | -

Genes: DBGIOG_06260, DBGIOG_14020, DBGIOG_19380, DBGIOG_01870, DBGIOG_02310, DBGIOG_06255, DBGIOG_07915, DBGIOG_11645, DBGIOG_01925, DBGIOG_09275, DBGIOG_11640